Glyoxylate and dicarboxylate metabolism in Oscillibacter sp. KLE 1728 & KLE 1745 & sp. PEA192 / Oscillospiraceae VE202-24 (metagenomic species pangenome msp_0331)
Subsystem of Gut microbiome atlas model msp_0331, a genome-scale metabolic model of Oscillibacter sp. KLE 1728 & KLE 1745 & sp. PEA192 / Oscillospiraceae VE202-24 (metagenomic species pangenome msp_0331). It holds 14 reactions.
The model file names no subsystems; reactions are grouped by the subsystem or pathway that their identifiers have in BiGG, VMH, KEGG or MetaCyc, so a group may be only a fragment of its pathway.

- 2 H2O2 -> 2 H2O + O2 in the cytosol. hydrogen-peroxide:hydrogen-peroxide oxidoreductase (EC 1.11.1.6), no gene assigned.
- Tartrate -> H2O + Oxaloacetate in the cytosol. (R,R)-Tartrate hydro-lyase (EC 4.2.1.32, 4.2.1.81), no gene assigned.
- 4-Hydroxy-2-oxoglutarate -> Pyruvate + Glyoxalate in the cytosol. 4-Hydroxy-2-oxoglutarate glyoxylate-lyase (EC 4.1.3.16, 4.1.1.3, 4.1.2.14), no gene assigned.
- NADPH + Glyoxalate + H+ -> NADP + Glycolate in the cytosol. Glycolate:NADP+ oxidoreductase (EC 1.1.1.79, 1.1.1.26), no gene assigned.
- O2 + Glycolate -> H2O2 + Glyoxalate in the cytosol. (S)-2-Hydroxy-acid:oxygen 2-oxidoreductase (EC 1.1.3.15), no gene assigned.
- NADH + Glyoxalate + H+ -> NAD + Glycolate in the cytosol. Glycolate:NAD+ oxidoreductase (EC 1.1.1.26, 1.1.1.29), no gene assigned.
- NAD + Formate -> NADH + CO2 in the cytosol. Formate:NAD+ oxidoreductase (EC 1.2.1.2), no gene assigned.
- NAD + Glycine + Tetrahydrofolate <-> NADH + CO2 + NH3 + 5-10-Methylenetetrahydrofolate in the cytosol. glycine synthase (EC 2.1.2.10), no gene assigned.
- H2O + NAD + Glycolaldehyde -> NADH + 2 H+ + Glycolate in the cytosol. glycolaldehyde:NAD+ oxidoreductase (EC 1.2.1.21), no gene assigned.
- H2O + 2-Phosphoglycolate -> Phosphate + H+ + Glycolate in the cytosol. 2-Phosphoglycolate phosphohydrolase (EC 3.1.3.18), no gene assigned.
- Hydroxypyruvate <-> Tartronate semialdehyde in the cytosol. Hydroxypyruvate ketol-isomerase (EC 5.3.1.22), no gene assigned.
- NADH + H+ + Tartronate semialdehyde -> NAD + Glycerate in the cytosol. (R)-Glycerate:NAD+ oxidoreductase (EC 1.1.1.60), no gene assigned.
- NADPH + H+ + Tartronate semialdehyde -> NADP + Glycerate in the cytosol. (R)-Glycerate:NADP+ oxidoreductase (EC 1.1.1.60), no gene assigned.
- 2-Oxoglutarate + L-Glutamine + 2 H+ + 2 Reducedferredoxin -> 2 L-Glutamate + 2 Oxidizedferredoxin in the cytosol. L-Glutamate:ferredoxin oxidoreductase (transaminating) (EC 1.4.7.1), no gene assigned.